purine nucleobases degradation I (anaerobic) in an organism or community that the file does not name
Subsystem of 382_genome (pavan-kumar-s/community_modelling), a genome-scale metabolic model of an organism or community that the file does not name. It holds 8 reactions and 9 genes.

1. ATP:acetate phosphotransferase (rxn00225_c0), EC 2.7.2.15, 2.7.2.1
   ATP + Acetate ⇌ ADP + Acetylphosphate  (cytosol)
   Genes: NODE_1_1814468_1813263 or NODE_1_956935_958134

2. Guanine aminohydrolase (rxn01225_c0), EC 3.5.4.3
   H2O + H+ + Guanine → NH3 + XAN  (cytosol)
   Genes: NODE_1_1528025_1529341

3. hypoxanthine:NAD+ oxidoreductase (rxn01297_c0), EC 1.17.1.4, 1.1.1.204
   H2O + NAD + HYXN ⇌ H+ + NADH + XAN  (cytosol)
   Genes: (NODE_1_1502783_1505038 or NODE_1_1524106_1526421) and NODE_1_1505052_1505927 and NODE_1_1505927_1506403

4. 5-Formiminotetrahydrofolate ammonia-lyase (cyclizing) (rxn01654_c0), EC 4.3.1.4
   2 H+ + 5-Formiminotetrahydrofolate → NH3 + 5-10-Methenyltetrahydrofolate  (cytosol)

5. 5,10-Methenyltetrahydrofolate 5-hydrolase(decyclizing) (rxn01211_c0), EC 3.5.4.9
   H2O + 5-10-Methenyltetrahydrofolate ⇌ H+ + 10-Formyltetrahydrofolate  (cytosol)
   Genes: NODE_1_3842645_3841794

6. 10-Formyltetrahydrofolate amidohydrolase (rxn00691_c0), EC 3.5.1.10
   H2O + 10-Formyltetrahydrofolate → H+ + Formate + Tetrahydrofolate  (cytosol)
   Genes: NODE_2_446814_445984

7. 5-Formiminotetrahydrofolate:glycine N-formiminotransferase (rxn01968_c0), EC 2.1.2.4
   Glycine + 5-Formiminotetrahydrofolate ⇌ Tetrahydrofolate + Formiminoglycine  (cytosol)

8. 4-aminoimidazole aminohydrolase (rxn03234_c0), EC 3.5.4.8
   H2O + Aminoimidazole ⇌ H+ + NH3 + Imidazolone  (cytosol)

Genes: NODE_1_1814468_1813263, NODE_1_956935_958134, NODE_2_446814_445984, NODE_1_3842645_3841794, NODE_1_1528025_1529341, NODE_1_1502783_1505038, NODE_1_1524106_1526421, NODE_1_1505052_1505927, NODE_1_1505927_1506403